SRR9222279.asm1 (Gibbons-Lab/2021_microbiome_course_data): Mannan Metabolism
Organism: an organism or community that the file does not name
7 reactions and 1 gene.
The model file names no subsystems; reactions are grouped by the subsystem or pathway that their identifiers have in BiGG, VMH, KEGG or MetaCyc, so a group may be only a fragment of its pathway.

- Galactomannan(n=4 repeat units mannose, alpha-1,4 man) + 3 H2O → D-Galactose + 3 D-Mannose in the cytosol. Hydrolysis of galactomannan, encoded by k141_17_104. MetaNetX MNXR99988.
- Galactomannan(n=6 repeat units mannose, alpha-1,4 man) + 5 H2O → 2 D-Galactose + 4 D-Mannose in the cytosol. Hydrolysis of galactomannan, encoded by k141_17_104. MetaNetX MNXR99990.
- Glucomannan (n=4 repeat units, glc beta-1,4 man) + 3 H2O → D-Glucose + 3 D-Mannose in the cytosol. Hydrolysis of glucomannan, encoded by k141_17_104. MetaNetX MNXR100181.
- Glucomannan (n=6 repeat units, glc beta-1,4 man) + 5 H2O → 2 D-Glucose + 4 D-Mannose in the cytosol. Hydrolysis of glucomannan, encoded by k141_17_104. MetaNetX MNXR100183.
- H2O + Mannotetraose → D-Mannose + Mannotriose (beta-1,4) in the cytosol. Mannase, encoded by k141_17_104. MetaNetX MNXR101388.
- H2O + Mannotriose (beta-1,4) → D-Mannose + Mannobiose (beta-1,4) in the cytosol. Mannase, encoded by k141_17_104. MetaNetX MNXR101387.
- H2O + Mannobiose (beta-1,4) → 2 D-Mannose in the cytosol. Mannase, encoded by k141_17_104. MetaNetX MNXR101386.